One subsystem of Path2Models BMID000000140541, a genome-scale metabolic model of Baumannia cicadellinicola subsp. Homalodisca coagulata: 4 reactions and 4 genes.
The model assigns no subsystems; reactions are grouped by the KEGG pathway of their KEGG reaction, so a group may be only a fragment of its pathway. Arrows are two-way because the pipeline did not curate directions.

1. butanal:NADP+ oxidoreductase (CoA-acylating), EC 1.2.1.10, 1.2.1.57
   H(+) + butanoyl-CoA + NADPH <-> butanal + CoA + NADP(+)  (intracellular)
   KEGG R01173

2. R03545, EC 1.1.1.-
   H(+) + butanal + NADPH <-> butan-1-ol + NADP(+)  (intracellular)
   KEGG R03545

3. Acetyl-CoA:formate C-acetyltransferase, EC 1.97.1.4, 2.3.1.54
   CoA + pyruvate <-> acetyl-CoA(4-) + formate  (intracellular)
   Genes: BCI_0510 or BCI_0511 or BCI_0512
   KEGG R00212

4. pyruvate:ferredoxin 2-oxidoreductase (CoA-acetylating), EC 1.2.7.-, 1.2.7.1
   H(+) + CO(2) + reduced ferredoxin + acetyl-CoA(4-) <-> CoA + oxidized ferredoxin + pyruvate  (intracellular)
   Genes: BCI_0510 or BCI_0511 or BCI_0512 or BCI_0419
   KEGG R01196

Genes: BCI_0510, BCI_0511, BCI_0512, BCI_0419

Subsystem: Butanoate metabolism